Microbial metabolism in diverse environments - Candidatus Solibacter usitatus (part 2 of 2)
KEGG pathway sus01120
Organism: Candidatus Solibacter usitatus (Prokaryotes > Bacteria > Acidobacteriota > Solibacter)
Genes are placed on KEGG's reference pathway by orthology. The organism may not use every step.

## Further reactions
  L-Serine <=> O-Acetyl-L-serine. L-Serine + Acetyl-CoA <=> O-Acetyl-L-serine + CoA (R00586, EC 2.3.1.30). Catalysed by serine O-acetyltransferase: Acid_3878.
  Hydrogen sulfide + O-Acetyl-L-serine <=> Acetate + L-Cysteine. O-Acetyl-L-serine + Hydrogen sulfide <=> L-Cysteine + Acetate (R00897, EC 2.5.1.47). Catalysed by cysteine synthase: Acid_1869, Acid_5884.
  L-Serine <=> 5,10-Methylenetetrahydromethanopterin. L-Serine + 5,6,7,8-Tetrahydromethanopterin <=> 5,10-Methylenetetrahydromethanopterin + Glycine + H2O (R09099, EC 2.1.2.1). Catalysed by glycine hydroxymethyltransferase: Acid_7017.
  2-Phospho-D-glycerate <=> 3-Phospho-D-glycerate (R01518, EC 5.4.2.11). Catalysed by 2,3-bisphosphoglycerate-dependent phosphoglycerate mutase: Acid_4374.
  alpha-D-Glucose 6-phosphate <=> beta-D-Fructose 6-phosphate (R02740, EC 5.3.1.9). Catalysed by glucose-6-phosphate isomerase: Acid_1923.
  Homogentisate <=> 4-Maleylacetoacetate. Homogentisate + Oxygen <=> 4-Maleylacetoacetate (R02519, EC 1.13.11.5). Catalysed by homogentisate 1,2-dioxygenase: Acid_6518.
  4-Hydroxybenzoate <=> Phenol. 4-Hydroxybenzoate <=> Phenol + CO2 (R01238, EC 4.1.1.61). Catalysed by flavin prenyltransferase: Acid_7053.
  3,4-Dihydroxybenzoate <=> 3-Carboxy-cis,cis-muconate. 3,4-Dihydroxybenzoate + Oxygen <=> 3-Carboxy-cis,cis-muconate (R01631, EC 1.13.11.3). Catalysed by protocatechuate 3,4-dioxygenase, alpha subunit: Acid_0246; protocatechuate 3,4-dioxygenase, beta subunit: Acid_0247.
  Formate <=> CO2. Formate + NAD+ <=> H+ + CO2 + NADH (R00519, EC 1.17.1.9). Catalysed by formate dehydrogenase major subunit: Acid_0837, Acid_0838; formate dehydrogenase iron-sulfur subunit: Acid_0836, Acid_3027, Acid_4204; formate dehydrogenase subunit gamma: Acid_0835.
  4-Hydroxybenzoate <=> 3,4-Dihydroxybenzoate. 4-Hydroxybenzoate + Oxygen + NADPH + H+ <=> 3,4-Dihydroxybenzoate + NADP+ + H2O (R01298, EC 1.14.13.2). Catalysed by p-hydroxybenzoate 3-monooxygenase: Acid_0252.
  Formaldehyde <=> Formate. Formaldehyde + NAD+ + H2O <=> Formate + NADH + H+ (R00604, EC 1.2.1.46). Catalysed by glutathione-independent formaldehyde dehydrogenase: Acid_4926.
  4-Cresol <=> 4-Hydroxybenzaldehyde. 4-Cresol + 4 Oxidized azurin + H2O <=> 4-Hydroxybenzaldehyde + 4 Reduced azurin + 4 H+ (R02675, EC 1.17.9.1). Catalysed by 4-cresol dehydrogenase (hydroxylating) flavoprotein subunit: Acid_2038.
  D-Gluconic acid <=> 2-Keto-D-gluconic acid. D-Gluconic acid + FAD <=> 2-Keto-D-gluconic acid + FADH2 (R01741, EC 1.1.99.3). Catalysed by gluconate 2-dehydrogenase alpha chain: Acid_5750; gluconate 2-dehydrogenase gamma chain: Acid_5751, Acid_6612.
  2-Dehydro-3-deoxy-D-gluconate <=> (4S)-4,6-Dihydroxy-2,5-dioxohexanoate. 2-Dehydro-3-deoxy-D-gluconate + NAD+ <=> (4S)-4,6-Dihydroxy-2,5-dioxohexanoate + NADH + H+ (R01542, EC 1.1.1.127). Catalysed by 2-dehydro-3-deoxy-D-gluconate 5-dehydrogenase: Acid_2223.
  L-Aspartate 4-semialdehyde <=> (2S,4S)-4-Hydroxy-2,3,4,5-tetrahydrodipicolinate. L-Aspartate 4-semialdehyde + Pyruvate <=> (2S,4S)-4-Hydroxy-2,3,4,5-tetrahydrodipicolinate + H2O (R10147, EC 4.3.3.7). Catalysed by 4-hydroxy-tetrahydrodipicolinate synthase: Acid_2258, Acid_2446, Acid_3645, Acid_4049, Acid_6980, Acid_7181.
  3-Hydroxypimeloyl-CoA <=> 3-Oxopimeloyl-CoA. 3-Hydroxypimeloyl-CoA + NAD+ <=> 3-Oxopimeloyl-CoA + NADH + H+ (R05305, EC 1.1.1.35). Catalysed by 3-hydroxyacyl-CoA dehydrogenase: Acid_5546, Acid_5696.
  3-Oxopimeloyl-CoA <=> Glutaryl-CoA. 3-Oxopimeloyl-CoA + CoA <=> Glutaryl-CoA + Acetyl-CoA (R05586, EC 2.3.1.16). Catalysed by acetyl-CoA acyltransferase: Acid_5545, Acid_5695.
  D-Tagaturonate <=> D-Fructuronate (R11624, EC 5.1.2.7). Catalysed by tagaturonate epimerase: Acid_7772.
  Xanthine <=> Urate. Xanthine + NAD+ + H2O <=> Urate + NADH + H+ (R02103, EC 1.17.1.4). Catalysed by xanthine dehydrogenase YagR molybdenum-binding subunit: Acid_3650; xanthine dehydrogenase YagS FAD-binding subunit: Acid_2421, Acid_3649; xanthine dehydrogenase small subunit: Acid_0355; xanthine dehydrogenase large subunit: Acid_0356; xanthine dehydrogenase YagT iron-sulfur-binding subunit: Acid_2419, Acid_2917, Acid_3648.
  Urate <=> 5-Hydroxyisourate. Urate + Oxygen + H2O <=> 5-Hydroxyisourate + Hydrogen peroxide (R02106, EC 1.7.3.3). Catalysed by urate oxidase / 2-oxo-4-hydroxy-4-carboxy-5-ureidoimidazoline decarboxylase: Acid_0359.
  5-Hydroxyisourate <=> 5-Hydroxy-2-oxo-4-ureido-2,5-dihydro-1H-imidazole-5-carboxylate. 5-Hydroxyisourate + H2O <=> 5-Hydroxy-2-oxo-4-ureido-2,5-dihydro-1H-imidazole-5-carboxylate (R06601, EC 3.5.2.17). Catalysed by 5-hydroxyisourate hydrolase: Acid_0360.
  5-Hydroxy-2-oxo-4-ureido-2,5-dihydro-1H-imidazole-5-carboxylate <=> (S)-Allantoin. 5-Hydroxy-2-oxo-4-ureido-2,5-dihydro-1H-imidazole-5-carboxylate <=> (S)-Allantoin + CO2 (R06604, EC 4.1.1.97). Catalysed by urate oxidase / 2-oxo-4-hydroxy-4-carboxy-5-ureidoimidazoline decarboxylase: Acid_0359.
  (S)-Allantoin <=> Allantoate. (S)-Allantoin + H2O <=> Allantoate (R02425, EC 3.5.2.5). Catalysed by allantoinase: Acid_0362.
  Ammonia <=> L-Glutamine. ATP + L-Glutamate + Ammonia <=> ADP + Orthophosphate + L-Glutamine (R00253, EC 6.3.1.2). Catalysed by glutamine synthetase: Acid_0067, Acid_1901, Acid_4831.
  (S)-Ureidoglycolate <=> Ammonia + CO2. (S)-Ureidoglycolate + H2O <=> Glyoxylate + 2 Ammonia + CO2 (R00469, EC 3.5.1.116). Catalysed by ureidoglycolate amidohydrolase: Acid_0364.
  Allantoate <=> (S)-Ureidoglycine. Allantoate + H2O <=> (S)-Ureidoglycine + Ammonia + CO2 (R02423, EC 3.5.3.9). Catalysed by allantoate deiminase: Acid_0361.
  (S)-Ureidoglycine <=> (S)-Ureidoglycolate. (S)-Ureidoglycine + H2O <=> (S)-Ureidoglycolate + Ammonia (R05554, EC 3.5.3.26). Catalysed by (S)-ureidoglycine aminohydrolase: Acid_0363.
  1,3,7-Trimethyluric acid <=> 3,6,8-Trimethylallantoin. 1,3,7-Trimethyluric acid + Oxygen + 2 H2O <=> 3,6,8-Trimethylallantoin + CO2 + Hydrogen peroxide (R07981, EC 1.7.3.3). Catalysed by urate oxidase / 2-oxo-4-hydroxy-4-carboxy-5-ureidoimidazoline decarboxylase: Acid_0359.
  Acrylic acid <=> Propenoyl-CoA. Acetyl-CoA + Acrylic acid <=> Acetate + Propenoyl-CoA (R05509, EC 2.8.3.12). Catalysed by glutaconate CoA-transferase, subunit A: Acid_0249; glutaconate CoA-transferase, subunit B: Acid_0248.
  Acrylic acid <=> Acrylamide. Acrylic acid + Ammonia <=> Acrylamide + H2O (R05551, EC 3.5.1.4). Catalysed by amidase: Acid_1508, Acid_3497, Acid_4063, Acid_4346, Acid_5263, Acid_5428.
  O-Succinyl-L-homoserine + Hydrogen sulfide <=> L-Homocysteine + Succinate (R01288, EC 2.5.1.48). Catalysed by cystathionine gamma-synthase: Acid_3250, Acid_5643.
  Methanethiol <=> Hydrogen sulfide. Methanethiol + Oxygen + H2O <=> Hydrogen sulfide + Formaldehyde + Hydrogen peroxide (R01851, EC 1.8.3.4). Catalysed by methanethiol oxidase: Acid_5192.
  Thiosulfate <=> Sulfite. Thiosulfate + Cyanide ion <=> Sulfite + Thiocyanate (R01931, EC 2.8.1.1). Catalysed by thiosulfate/3-mercaptopyruvate sulfurtransferase: Acid_5630, Acid_6501.
  2-Dehydro-3-deoxy-L-galactonate <=> (4S)-4,6-Dihydroxy-2,5-dioxohexanoate. 2-Dehydro-3-deoxy-L-galactonate + NAD+ <=> (4S)-4,6-Dihydroxy-2,5-dioxohexanoate + NADH + H+ (R11035, EC 1.1.1.389). Catalysed by 2-dehydro-3-deoxy-L-galactonate 5-dehydrogenase: Acid_2222.
  Parapyruvate <=> Pyruvate. Parapyruvate <=> 2 Pyruvate (R00008, EC 4.1.3.17). Catalysed by 4-hydroxy-4-methyl-2-oxoglutarate aldolase: Acid_3345, Acid_6636, Acid_6774.
  D-Glucose 1-phosphate <=> UDP-glucose. UTP + D-Glucose 1-phosphate <=> Diphosphate + UDP-glucose (R00289, EC 2.7.7.9). Catalysed by UTP--glucose-1-phosphate uridylyltransferase: Acid_1043, Acid_6549, Acid_7362.
  UDP-glucose <=> UDP-glucuronate. UDP-glucose + H2O + 2 NAD+ <=> UDP-glucuronate + 2 NADH + 2 H+ (R00286, EC 1.1.1.22). Catalysed by UDPglucose 6-dehydrogenase: Acid_0622, Acid_6697, Acid_7497.
  4-Carboxy-4-hydroxy-2-oxoadipate <=> Pyruvate + Oxaloacetate. 4-Carboxy-4-hydroxy-2-oxoadipate <=> Oxaloacetate + Pyruvate (R00350, EC 4.1.3.17). Catalysed by 4-hydroxy-4-methyl-2-oxoglutarate aldolase: Acid_3345, Acid_6636, Acid_6774.
  Ethanol <=> Acetaldehyde. Ethanol + NADP+ <=> Acetaldehyde + NADPH + H+ (R00746, EC 1.1.1.2). Catalysed by alcohol/geraniol dehydrogenase (NADP+): Acid_2579; alcohol dehydrogenase (NADP+): Acid_5835.
  Ethanol <=> Acetaldehyde. Ethanol + NAD+ <=> Acetaldehyde + NADH + H+ (R00754, EC 1.1.1.1). Catalysed by alcohol dehydrogenase: Acid_1558; alcohol dehydrogenase, propanol-preferring: Acid_5165, Acid_7928.
  D-Fructose 1-phosphate <=> Glycerone phosphate. D-Fructose 1-phosphate <=> Glycerone phosphate + D-Glyceraldehyde (R02568, EC 4.1.2.13). Catalysed by fructose-bisphosphate aldolase, class II: Acid_3936.
  D-Glucose 1-phosphate <=> alpha-D-Glucose. D-Glucose 1-phosphate + H2O <=> alpha-D-Glucose + Orthophosphate (R00947, EC 3.1.3.10). Catalysed by glucose-1-phosphatase: Acid_0727.
  alpha-D-Glucose <=> beta-D-Glucose (R01602, EC 5.1.3.3). Catalysed by aldose 1-epimerase: Acid_1458, Acid_3047, Acid_4998.
  beta-D-Glucose <=> D-Glucono-1,5-lactone. beta-D-Glucose + NAD+ <=> D-Glucono-1,5-lactone + NADH + H+ (R01520, EC 1.1.1.47). Catalysed by glucose 1-dehydrogenase: Acid_2336, Acid_7577.
  D-Glucono-1,5-lactone <=> D-Gluconic acid. D-Glucono-1,5-lactone + H2O <=> D-Gluconic acid (R01519, EC 3.1.1.17). Catalysed by gluconolactonase: Acid_2801, Acid_4513, Acid_7716.
  beta-D-Glucose <=> D-Glucono-1,5-lactone. beta-D-Glucose + NADP+ <=> D-Glucono-1,5-lactone + NADPH + H+ (R01521, EC 1.1.1.47). Catalysed by glucose 1-dehydrogenase: Acid_2336, Acid_7577.
  beta-D-Glucose <=> beta-D-Glucose 6-phosphate. ATP + beta-D-Glucose <=> ADP + beta-D-Glucose 6-phosphate (R01600, EC 2.7.1.2). Catalysed by glucokinase: Acid_1070; glucokinase: Acid_0682, Acid_0809, Acid_2864, Acid_5174, Acid_7258.
  alpha-D-Glucose <=> alpha-D-Glucose 6-phosphate. ATP + alpha-D-Glucose <=> ADP + alpha-D-Glucose 6-phosphate (R01786, EC 2.7.1.2). Catalysed by glucokinase: Acid_1070; glucokinase: Acid_0682, Acid_0809, Acid_2864, Acid_5174, Acid_7258.
  D-Glucose 1-phosphate <=> alpha-D-Glucose 6-phosphate (R00959, EC 5.4.2.2). Catalysed by phosphoglucomutase: Acid_2893, Acid_3937; phosphomannomutase / phosphoglucomutase: Acid_6473.
  Butanal <=> Butanoyl-CoA. Butanal + CoA + NAD+ <=> Butanoyl-CoA + NADH + H+ (R01172, EC 1.2.1.10). Catalysed by acetaldehyde dehydrogenase (acetylating): Acid_0382.
  myo-Inositol <=> 2,4,6/3,5-Pentahydroxycyclohexanone. myo-Inositol + NAD+ <=> 2,4,6/3,5-Pentahydroxycyclohexanone + NADH + H+ (R01183, EC 1.1.1.18). Catalysed by myo-inositol 2-dehydrogenase / D-chiro-inositol 1-dehydrogenase: Acid_1485, Acid_4014.
  2,4,6/3,5-Pentahydroxycyclohexanone <=> 3D-3,5/4-Trihydroxycyclohexane-1,2-dione. 2,4,6/3,5-Pentahydroxycyclohexanone <=> 3D-3,5/4-Trihydroxycyclohexane-1,2-dione + H2O (R02782, EC 4.2.1.44). Catalysed by inosose dehydratase: Acid_1484, Acid_1943.
  3D-3,5/4-Trihydroxycyclohexane-1,2-dione <=> 5-Deoxy-D-glucuronate. 3D-3,5/4-Trihydroxycyclohexane-1,2-dione + H2O <=> 5-Deoxy-D-glucuronate (R08603, EC 3.7.1.22). Catalysed by 3D-(3,5/4)-trihydroxycyclohexane-1,2-dione acylhydrolase (decyclizing): Acid_1483.
  5-Deoxy-D-glucuronate <=> 2-Deoxy-5-keto-D-gluconic acid (R08503, EC 5.3.1.30). Catalysed by 5-deoxy-glucuronate isomerase: Acid_1480, Acid_2736.
  2-Deoxy-5-keto-D-gluconic acid <=> 2-Deoxy-5-keto-D-gluconic acid 6-phosphate. 2-Deoxy-5-keto-D-gluconic acid + ATP <=> 2-Deoxy-5-keto-D-gluconic acid 6-phosphate + ADP (R05661, EC 2.7.1.92). Catalysed by 5-dehydro-2-deoxygluconokinase: Acid_1481.
  Benzoyl phosphate <=> Benzoate. Benzoyl phosphate + H2O <=> Benzoate + Orthophosphate (R01421, EC 3.6.1.7). Catalysed by acylphosphatase: Acid_7268.
  Cholesterol <=> Cholest-4-en-3-one. Cholesterol + Oxygen <=> Cholest-4-en-3-one + Hydrogen peroxide (R01459, EC 1.1.3.6). Catalysed by cholesterol oxidase: Acid_0434, Acid_5726.
  D-Glucuronate <=> D-Fructuronate (R01482, EC 5.3.1.12). Catalysed by glucuronate isomerase: Acid_5330.
  Pyridoxine <=> Pyridoxal. Pyridoxine + NADP+ <=> Pyridoxal + NADPH + H+ (R01708, EC 1.1.1.65). Catalysed by pyridoxine 4-dehydrogenase: Acid_6734.
  L-Homoserine <=> O-Phospho-L-homoserine. ATP + L-Homoserine <=> ADP + O-Phospho-L-homoserine (R01771, EC 2.7.1.39). Catalysed by homoserine kinase: Acid_0902.
  O-Phospho-L-homoserine <=> L-Threonine. O-Phospho-L-homoserine + H2O <=> L-Threonine + Orthophosphate (R01466, EC 4.2.3.1). Catalysed by threonine synthase: Acid_0546, Acid_1559.
  L-Threonine <=> Glycine. L-Threonine <=> Glycine + Acetaldehyde (R00751, EC 4.1.2.48). Catalysed by threonine aldolase: Acid_5925.
  L-Homoserine <=> L-Aspartate 4-semialdehyde. L-Homoserine + NAD+ <=> L-Aspartate 4-semialdehyde + NADH + H+ (R01773, EC 1.1.1.3). Catalysed by homoserine dehydrogenase: Acid_0526, Acid_7030; bifunctional aspartokinase / homoserine dehydrogenase 1: Acid_0052.
  L-Homoserine <=> L-Aspartate 4-semialdehyde. L-Homoserine + NADP+ <=> L-Aspartate 4-semialdehyde + NADPH + H+ (R01775, EC 1.1.1.3). Catalysed by homoserine dehydrogenase: Acid_0526, Acid_7030; bifunctional aspartokinase / homoserine dehydrogenase 1: Acid_0052.
  L-Homoserine <=> O-Succinyl-L-homoserine. Succinyl-CoA + L-Homoserine <=> CoA + O-Succinyl-L-homoserine (R01777, EC 2.3.1.46). Catalysed by homoserine O-acetyltransferase/O-succinyltransferase: Acid_1433, Acid_4622, Acid_5877.
  Pectin <=> Pectate. Pectin + n H2O <=> n Methanol + Pectate (R02362, EC 3.1.1.11). Catalysed by pectinesterase: Acid_1249, Acid_7771.
  Pectate <=> Digalacturonate. Pectate + H2O <=> Digalacturonate + Pectate (R02360, EC 3.2.1.15). Catalysed by polygalacturonase: Acid_7770.
  4-(4-Deoxy-alpha-D-gluc-4-enuronosyl)-D-galacturonate <=> 5-Dehydro-4-deoxy-D-glucuronate. 4-(4-Deoxy-alpha-D-gluc-4-enuronosyl)-D-galacturonate <=> 2 5-Dehydro-4-deoxy-D-glucuronate (R04382, EC 4.2.2.6). Catalysed by oligogalacturonide lyase: Acid_2762, Acid_2837, Acid_4055.
  L-Rhamnose <=> L-Rhamnulose (R02437, EC 5.3.1.14). Catalysed by L-rhamnose isomerase / sugar isomerase: Acid_5958.
  L-Rhamnulose <=> L-Rhamnulose 1-phosphate. ATP + L-Rhamnulose <=> ADP + L-Rhamnulose 1-phosphate (R03014, EC 2.7.1.5). Catalysed by rhamnulokinase: Acid_3424.
  (S)-Lactaldehyde <=> (S)-Lactate. (S)-Lactaldehyde + NAD+ + H2O <=> (S)-Lactate + NADH + H+ (R01446, EC 1.2.1.22). Catalysed by lactaldehyde dehydrogenase / glycolaldehyde dehydrogenase: Acid_0037.
  L-Rhamnonate <=> 2-Dehydro-3-deoxy-L-rhamnonate. L-Rhamnonate <=> 2-Dehydro-3-deoxy-L-rhamnonate + H2O (R03774, EC 4.2.1.90). Catalysed by L-rhamnonate dehydratase: Acid_2661.
  epsilon-Caprolactone <=> 6-Hydroxyhexanoic acid. epsilon-Caprolactone + H2O <=> 6-Hydroxyhexanoic acid (R03751, EC 3.1.1.17). Catalysed by gluconolactonase: Acid_2801, Acid_4513, Acid_7716.
  LL-2,6-Diaminoheptanedioate <=> meso-2,6-Diaminoheptanedioate (R02735, EC 5.1.1.7). Catalysed by diaminopimelate epimerase: Acid_4598.
  meso-2,6-Diaminoheptanedioate <=> L-Lysine. meso-2,6-Diaminoheptanedioate <=> L-Lysine + CO2 (R00451, EC 4.1.1.20). Catalysed by diaminopimelate decarboxylase: Acid_2187.
  L-Fuculose 1-phosphate <=> (S)-Lactaldehyde + Glycerone phosphate. L-Fuculose 1-phosphate <=> Glycerone phosphate + (S)-Lactaldehyde (R02262, EC 4.1.2.17). Catalysed by L-fuculose-phosphate aldolase: Acid_0320, Acid_4056.
  2-Carboxy-2,5-dihydro-5-oxofuran-2-acetate <=> 3-Carboxy-cis,cis-muconate (R03307, EC 5.5.1.2). Catalysed by 3-carboxy-cis,cis-muconate cycloisomerase: Acid_0245.
  2-Carboxy-2,5-dihydro-5-oxofuran-2-acetate <=> 2-Oxo-2,3-dihydrofuran-5-acetate. 2-Carboxy-2,5-dihydro-5-oxofuran-2-acetate <=> 2-Oxo-2,3-dihydrofuran-5-acetate + CO2 (R03470, EC 4.1.1.44). Catalysed by 4-carboxymuconolactone decarboxylase: Acid_3301; 3-oxoadipate enol-lactonase / 4-carboxymuconolactone decarboxylase: Acid_0244.
  D-Allose 6-phosphate <=> D-Allulose 6-phosphate (R09030, EC 5.3.1.6). Catalysed by ribose 5-phosphate isomerase B: Acid_0828, Acid_2204, Acid_7018.
  Geraniol <=> Geranial. Geraniol + NADP+ <=> Geranial + NADPH + H+ (R03581, EC 1.1.1.183). Catalysed by alcohol/geraniol dehydrogenase (NADP+): Acid_2579.
  7-Methyl-3-oxo-6-octenoyl-CoA <=> 5-Methylhex-4-enoyl-CoA + Acetyl-CoA. 7-Methyl-3-oxo-6-octenoyl-CoA + CoA <=> 5-Methylhex-4-enoyl-CoA + Acetyl-CoA (R08091, EC 2.3.1.16). Catalysed by acetyl-CoA acyltransferase: Acid_5545, Acid_5695.
  5-Methyl-3-oxo-4-hexenoyl-CoA <=> 3-Methylcrotonyl-CoA. 5-Methyl-3-oxo-4-hexenoyl-CoA + CoA <=> 3-Methylcrotonyl-CoA + Acetyl-CoA (R08095, EC 2.3.1.16). Catalysed by acetyl-CoA acyltransferase: Acid_5545, Acid_5695.
  (S)-Mandelate <=> (R)-Mandelate (R03791, EC 5.1.2.2). Catalysed by mandelate racemase: Acid_3238.
  (S)-4-Hydroxymandelate <=> (R)-4-Hydroxymandelate (R04161, EC 5.1.2.2). Catalysed by mandelate racemase: Acid_3238.
  2,3,4,5-Tetrahydrodipicolinate <=> (2S,4S)-4-Hydroxy-2,3,4,5-tetrahydrodipicolinate. 2,3,4,5-Tetrahydrodipicolinate + NAD+ + H2O <=> (2S,4S)-4-Hydroxy-2,3,4,5-tetrahydrodipicolinate + NADH + H+ (R04198, EC 1.17.1.8). Catalysed by 4-hydroxy-tetrahydrodipicolinate reductase: Acid_6981.
  2,3,4,5-Tetrahydrodipicolinate <=> (2S,4S)-4-Hydroxy-2,3,4,5-tetrahydrodipicolinate. 2,3,4,5-Tetrahydrodipicolinate + NADP+ + H2O <=> (2S,4S)-4-Hydroxy-2,3,4,5-tetrahydrodipicolinate + NADPH + H+ (R04199, EC 1.17.1.8). Catalysed by 4-hydroxy-tetrahydrodipicolinate reductase: Acid_6981.
  Protoanemonin <=> cis-Acetylacrylate. Protoanemonin + H2O <=> cis-Acetylacrylate (R05510, EC 3.1.1.45). Catalysed by carboxymethylenebutenolidase: Acid_3046, Acid_3073, Acid_3528, Acid_5275, Acid_7790.
  2,3,4,5-Tetrahydrodipicolinate <=> N-Succinyl-2-L-amino-6-oxoheptanedioate. Succinyl-CoA + 2,3,4,5-Tetrahydrodipicolinate + H2O <=> CoA + N-Succinyl-2-L-amino-6-oxoheptanedioate (R04365, EC 2.3.1.117). Catalysed by 2,3,4,5-tetrahydropyridine-2,6-dicarboxylate N-succinyltransferase: Acid_6979.
  N-Succinyl-LL-2,6-diaminoheptanedioate <=> N-Succinyl-2-L-amino-6-oxoheptanedioate. N-Succinyl-LL-2,6-diaminoheptanedioate + 2-Oxoglutarate <=> N-Succinyl-2-L-amino-6-oxoheptanedioate + L-Glutamate (R04475, EC 2.6.1.17). Catalysed by acetylornithine/N-succinyldiaminopimelate aminotransferase: Acid_2719.
  cis-4-Carboxymethylenebut-2-en-4-olide <=> 2-Maleylacetate. cis-4-Carboxymethylenebut-2-en-4-olide + H2O <=> 2-Maleylacetate (R03893, EC 3.1.1.45). Catalysed by carboxymethylenebutenolidase: Acid_3046, Acid_3073, Acid_3528, Acid_5275, Acid_7790.
  Ethanol <=> Acetaldehyde. Ethanol + 2 Ferricytochrome c <=> 2 Ferrocytochrome c + Acetaldehyde + 2 H+ (R05198, EC 1.1.2.8). Catalysed by alcohol dehydrogenase (cytochrome c): Acid_0538, Acid_2063, Acid_2112, Acid_3070, Acid_3122, Acid_4577, Acid_5010, Acid_5344, Acid_5413, Acid_6133, Acid_6342.
  2-Chloroethanol <=> Chloroacetaldehyde. 2-Chloroethanol + 2 Ferricytochrome c <=> Chloroacetaldehyde + 2 Ferrocytochrome c + 2 H+ (R05285, EC 1.1.2.8). Catalysed by alcohol dehydrogenase (cytochrome c): Acid_0538, Acid_2063, Acid_2112, Acid_3070, Acid_3122, Acid_4577, Acid_5010, Acid_5344, Acid_5413, Acid_6133, Acid_6342.
  Chloroacetaldehyde <=> Chloroacetic acid. Chloroacetaldehyde + NAD+ + H2O <=> Chloroacetic acid + NADH + H+ (R05286, EC 1.2.1.3). Catalysed by aldehyde dehydrogenase (NAD+): Acid_6729.
  Chloroacetic acid <=> Glycolate. Chloroacetic acid + H2O <=> Glycolate + Hydrochloric acid (R05287, EC 3.8.1.2). Catalysed by 2-haloacid dehalogenase: Acid_5126, Acid_6850.
  trans-3-Chloro-2-propene-1-ol <=> trans-3-Chloroallyl aldehyde. trans-3-Chloro-2-propene-1-ol + NAD+ <=> trans-3-Chloroallyl aldehyde + NADH + H+ (R05233, EC 1.1.1.1). Catalysed by alcohol dehydrogenase: Acid_1558; alcohol dehydrogenase, propanol-preferring: Acid_5165, Acid_7928.
  trans-3-Chloroallyl aldehyde <=> trans-3-Chloroacrylic acid. trans-3-Chloroallyl aldehyde + H2O <=> trans-3-Chloroacrylic acid + 2 H+ (R05237, EC 1.2.1.3). Catalysed by aldehyde dehydrogenase (NAD+): Acid_6729.
  cis-3-Chloro-2-propene-1-ol <=> cis-3-Chloroallyl aldehyde. cis-3-Chloro-2-propene-1-ol + NAD+ <=> cis-3-Chloroallyl aldehyde + NADH + H+ (R05234, EC 1.1.1.1). Catalysed by alcohol dehydrogenase: Acid_1558; alcohol dehydrogenase, propanol-preferring: Acid_5165, Acid_7928.
  cis-3-Chloroallyl aldehyde <=> cis-3-Chloroacrylic acid. cis-3-Chloroallyl aldehyde + H2O <=> cis-3-Chloroacrylic acid + 2 H+ (R05238, EC 1.2.1.3). Catalysed by aldehyde dehydrogenase (NAD+): Acid_6729.
  Benzoylacetyl-CoA <=> Benzoyl-CoA. Benzoylacetyl-CoA + CoA <=> Benzoyl-CoA + Acetyl-CoA (R05506, EC 2.3.1.16). Catalysed by acetyl-CoA acyltransferase: Acid_5545, Acid_5695.
  Phenylpropanoate <=> cis-3-(Carboxy-ethyl)-3,5-cyclo-hexadiene-1,2-diol. Phenylpropanoate + Oxygen + NADH + H+ <=> cis-3-(Carboxy-ethyl)-3,5-cyclo-hexadiene-1,2-diol + NAD+ (R06782, EC 1.14.12.19). Catalysed by 3-phenylpropionate/trans-cinnamate dioxygenase ferredoxin reductase component: Acid_3685.
  cis-2-Chloro-4-carboxymethylenebut-2-en-1,4-olide <=> 2-Chloromaleylacetate. cis-2-Chloro-4-carboxymethylenebut-2-en-1,4-olide + H2O <=> 2-Chloromaleylacetate (R05511, EC 3.1.1.45). Catalysed by carboxymethylenebutenolidase: Acid_3046, Acid_3073, Acid_3528, Acid_5275, Acid_7790.
  trans-4-Carboxymethylenebut-2-en-4-olide <=> 2-Maleylacetate. trans-4-Carboxymethylenebut-2-en-4-olide + H2O <=> 2-Maleylacetate (R06838, EC 3.1.1.45). Catalysed by carboxymethylenebutenolidase: Acid_3046, Acid_3073, Acid_3528, Acid_5275, Acid_7790.
  1-Carboxybiuret <=> Urea-1,3-dicarboxylate. 1-Carboxybiuret + H2O <=> Urea-1,3-dicarboxylate + Ammonia (R12333, EC 3.5.1.131). Catalysed by 1-carboxybiuret hydrolase: Acid_6116.
  Urea-1-carboxylate <=> CO2. Urea-1-carboxylate + H2O <=> 2 CO2 + 2 Ammonia (R00005, EC 3.5.1.54). Catalysed by allophanate hydrolase: Acid_0865, Acid_3428.
  D-Mannonate <=> 2-Dehydro-3-deoxy-D-gluconate. D-Mannonate <=> 2-Dehydro-3-deoxy-D-gluconate + H2O (R05606, EC 4.2.1.8). Catalysed by mannonate dehydratase: Acid_3346, Acid_5062, Acid_5529; mannonate dehydratase: Acid_3524.
  2,5-Dichloro-carboxymethylenebut-2-en-4-olide <=> 2,5-Dichloro-4-oxohex-2-enedioate. 2,5-Dichloro-carboxymethylenebut-2-en-4-olide + H2O <=> 2,5-Dichloro-4-oxohex-2-enedioate (R06835, EC 3.1.1.45). Catalysed by carboxymethylenebutenolidase: Acid_3046, Acid_3073, Acid_3528, Acid_5275, Acid_7790.
  1-Hydroxymethylnaphthalene <=> 1-Naphthaldehyde. 1-Hydroxymethylnaphthalene + NAD+ <=> 1-Naphthaldehyde + NADH + H+ (R06917, EC 1.1.1.1). Catalysed by alcohol dehydrogenase: Acid_1558; alcohol dehydrogenase, propanol-preferring: Acid_5165, Acid_7928.
  (2-Naphthyl)methanol <=> 2-Naphthaldehyde. (2-Naphthyl)methanol + NAD+ <=> 2-Naphthaldehyde + NADH + H+ (R06927, EC 1.1.1.1). Catalysed by alcohol dehydrogenase: Acid_1558; alcohol dehydrogenase, propanol-preferring: Acid_5165, Acid_7928.
  2-Phenylacetamide <=> Phenylacetic acid. 2-Phenylacetamide + H2O <=> Phenylacetic acid + Ammonia (R02540, EC 3.5.1.4). Catalysed by amidase: Acid_1508, Acid_3497, Acid_4063, Acid_4346, Acid_5263, Acid_5428.
  Phenylacetonitrile <=> Phenylacetic acid. Phenylacetonitrile + 2 H2O <=> Phenylacetic acid + Ammonia (R07855, EC 3.5.5.1). Catalysed by nitrilase: Acid_5967.
  Benzonitrile <=> Benzoate. Benzonitrile + 2 H2O <=> Benzoate + Ammonia (R05591, EC 3.5.5.1). Catalysed by nitrilase: Acid_5967.
  Benzamide <=> Benzoate. Benzamide + H2O <=> Benzoate + Ammonia (R05590, EC 3.5.1.4). Catalysed by amidase: Acid_1508, Acid_3497, Acid_4063, Acid_4346, Acid_5263, Acid_5428.
  2,4-Diamino-6-nitrotoluene <=> 2,4-Diamino-6-hydroxylaminotoluene (R08034, EC 1.12.99.6). Catalysed by hydrogenase large subunit: Acid_6556, Acid_6926; hydrogenase small subunit: Acid_6555, Acid_6923.
  Nerol <=> cis-Citral. Nerol + NADP+ <=> cis-Citral + NADPH + H+ (R08083, EC 1.1.1.183). Catalysed by alcohol/geraniol dehydrogenase (NADP+): Acid_2579.
  Links (R)-(+)-Citronellal and Citronellate. (R)-(+)-Citronellal + NAD+ + H2O <=> Citronellate + NADH + H+ (R08087, EC 1.2.1.-). Catalysed by citronellol/citronellal dehydrogenase: Acid_1784.
  Links (S)-(-)-Citronellal and Citronellate. (S)-(-)-Citronellal + NAD+ + H2O <=> Citronellate + NADH + H+ (R08096, EC 1.2.1.-). Catalysed by citronellol/citronellal dehydrogenase: Acid_1784.
  5-Fluoromuconolactone <=> 2-Maleylacetate. 5-Fluoromuconolactone + H2O <=> 2-Maleylacetate + Hydrofluoric acid (R08120, EC 3.1.1.45). Catalysed by carboxymethylenebutenolidase: Acid_3046, Acid_3073, Acid_3528, Acid_5275, Acid_7790.
  4-Fluoromuconolactone <=> 2-Maleylacetate. 4-Fluoromuconolactone + H2O <=> 2-Maleylacetate + Hydrofluoric acid (R08121, EC 3.1.1.45). Catalysed by carboxymethylenebutenolidase: Acid_3046, Acid_3073, Acid_3528, Acid_5275, Acid_7790.
  L-Fucono-1,5-lactone <=> L-Fuconate. L-Fucono-1,5-lactone + H2O <=> L-Fuconate (R10689, EC 3.1.1.120). Catalysed by L-fucono-1,5-lactonase: Acid_0697, Acid_1511, Acid_2255.
  2,3,5-Trichlorodienelactone <=> 2,3,5-Trichloromaleylacetate. 2,3,5-Trichlorodienelactone + H2O <=> 2,3,5-Trichloromaleylacetate (R09136, EC 3.1.1.45). Catalysed by carboxymethylenebutenolidase: Acid_3046, Acid_3073, Acid_3528, Acid_5275, Acid_7790.
  3-Chloro-2-methyldienelactone <=> 3-Chloro-2-methylmaleylacetate. 3-Chloro-2-methyldienelactone + H2O <=> 3-Chloro-2-methylmaleylacetate (R09220, EC 3.1.1.45). Catalysed by carboxymethylenebutenolidase: Acid_3046, Acid_3073, Acid_3528, Acid_5275, Acid_7790.
  2-Chloro-5-methyl-cis-dienelactone <=> 2-Chloro-5-methylmaleylacetate. 2-Chloro-5-methyl-cis-dienelactone + H2O <=> 2-Chloro-5-methylmaleylacetate (R09222, EC 3.1.1.45). Catalysed by carboxymethylenebutenolidase: Acid_3046, Acid_3073, Acid_3528, Acid_5275, Acid_7790.
  1D-chiro-Inositol <=> 1-Keto-D-chiro-inositol. 1D-chiro-Inositol + NAD+ <=> 1-Keto-D-chiro-inositol + NADH + H+ (R09951, EC 1.1.1.369). Catalysed by myo-inositol 2-dehydrogenase / D-chiro-inositol 1-dehydrogenase: Acid_1485, Acid_4014.
  Links beta-Citronellol and (R)-(+)-Citronellal. beta-Citronellol + NAD+ <=> (R)-(+)-Citronellal + NADH + H+ (R10125, EC 1.1.1.-). Catalysed by citronellol/citronellal dehydrogenase: Acid_1784.
  Links (-)-Citronellol and (S)-(-)-Citronellal. (-)-Citronellol + NAD+ <=> (S)-(-)-Citronellal + NADH + H+ (R10126, EC 1.1.1.-). Catalysed by citronellol/citronellal dehydrogenase: Acid_1784.
  2,4-Dimethylphenol <=> 4-Hydroxy-3-methylbenzaldehyde. 2,4-Dimethylphenol + 4 Oxidized azurin + H2O <=> 4-Hydroxy-3-methylbenzaldehyde + 4 Reduced azurin + 4 H+ (R11194, EC 1.17.9.1). Catalysed by 4-cresol dehydrogenase (hydroxylating) flavoprotein subunit: Acid_2038.
  3,24-Dioxocholest-4-en-26-oyl-CoA <=> 3-Oxochol-4-en-24-oyl-CoA. 3,24-Dioxocholest-4-en-26-oyl-CoA + CoA <=> 3-Oxochol-4-en-24-oyl-CoA + Propanoyl-CoA (R13467, EC 2.3.1.16). Catalysed by acetyl-CoA acyltransferase: Acid_5545, Acid_5695.
  3,22-Dioxochol-4-en-24-oyl-CoA <=> 3-Oxopregnene-20-carboxyl-CoA. 3,22-Dioxochol-4-en-24-oyl-CoA + CoA <=> 3-Oxopregnene-20-carboxyl-CoA + Acetyl-CoA (R13471, EC 2.3.1.16). Catalysed by acetyl-CoA acyltransferase: Acid_5545, Acid_5695.
  3-[(3aS,4S,5R,7aS)-5-Hydroxy-7a-methyl-1-oxooctahydro-1H-inden-4-yl]-3-oxopropanoyl-CoA <=> (3aS,4S,5R,7aS)-5-Hydroxy-7a-methyl-1-oxooctahydro-1H-indene-4-carboxyl-CoA + Acetyl-CoA. 3-[(3aS,4S,5R,7aS)-5-Hydroxy-7a-methyl-1-oxooctahydro-1H-inden-4-yl]-3-oxopropanoyl-CoA + CoA <=> (3aS,4S,5R,7aS)-5-Hydroxy-7a-methyl-1-oxooctahydro-1H-indene-4-carboxyl-CoA + Acetyl-CoA (R13479, EC 2.3.1.16). Catalysed by acetyl-CoA acyltransferase: Acid_5545, Acid_5695.
  9-Carboxy-6-methyl-3,7-dioxononanoyl-CoA <=> 7-Carboxy-4-methyl-5-oxoheptanoyl-CoA. 9-Carboxy-6-methyl-3,7-dioxononanoyl-CoA + CoA <=> 7-Carboxy-4-methyl-5-oxoheptanoyl-CoA + Acetyl-CoA (R13483, EC 2.3.1.16). Catalysed by acetyl-CoA acyltransferase: Acid_5545, Acid_5695.
  Guanidine <=> Carboxyguanidine. ATP + Guanidine + HCO3- <=> ADP + Orthophosphate + Carboxyguanidine (R13626, EC 6.3.4.26). Catalysed by urea/guanidine carboxylase: Acid_0866.
  Carboxyguanidine <=> Urea-1-carboxylate. Carboxyguanidine + H2O <=> Urea-1-carboxylate + Ammonia (R13628, EC 3.5.1.140). Catalysed by carboxyguanidine deiminase: Acid_0868; carboxyguanidine deiminase: Acid_0867.

## Other genes on the map
  Acid_0255: Enoyl-CoA hydratase/isomerase [K18383; EC 4.1.2.61]
  Acid_6341: Cupin 2, conserved barrel domain protein [K26933; EC 4.2.99.25]
  Acid_7472: Cupin 2, conserved barrel domain protein [K26933; EC 4.2.99.25]

## Modules complete in this genome
  Pentose phosphate pathway (Pentose phosphate cycle) (M00004)
  Pentose phosphate pathway, oxidative phase, glucose-6P => ribulose-5P (M00006)
  Pentose phosphate pathway, non-oxidative phase, fructose-6P => ribose-5P (M00007)
  Assimilatory nitrate reduction, nitrate => ammonia (M00531)
  Phosphate acetyltransferase-acetate kinase pathway, acetyl-CoA => acetate (M00579)
  CAM (Crassulacean acid metabolism), light (M00169)
